One subsystem of 191610.3 (emmamglass/ProbioticsAndWomensHealth), a genome-scale metabolic model of Corynebacterium atypicum: 19 reactions and 1 gene.
The model file names no subsystems; reactions are grouped by the subsystem or pathway that their identifiers have in BiGG, VMH, KEGG or MetaCyc, so a group may be only a fragment of its pathway.
Gene identifiers with a prefix, such as plu:plu2594, appear to be sequence matches in KEGG and can belong to other species.

- 2,3-Epoxyaflatoxin B1 + GSH <=> Aflatoxin B1exo-8,9-epoxide-GSH in the cytosol. glutathione-S-transferase (EC 2.5.1.18), encoded by plu:plu2594.
- 2,2-Dichlorooxirane + GSH <=> 2-(S-Glutathionyl)acetyl chloride + Cl- + H+ in the cytosol. 1,1-Dichloroethylene-Epoxide:Glutathione S-(Chloroepoxyethyl)Transferase [2-(S-Glutathionyl)Acetyl-Chloride-Forming] (EC 2.5.1.18), encoded by plu:plu2594.
- TCE + GSH <=> DCVG + H+ + Cl- in the cytosol. Trichloroethene:Glutathione S-(1,2-Dichlorovinyl)Transferase (EC 2.5.1.18), encoded by plu:plu2594.
- GSH + 2-(S-Glutathionyl)acetyl chloride <=> 2-(S-Glutathionyl)acetyl glutathione + H+ + Cl- in the cytosol. 2-(S-Glutathionyl)Acetyl-Chloride:Glutathione 2-(S-Glutathionyl)Acetyltransferase (EC 2.5.1.18), encoded by plu:plu2594.
- Chloroacetyl chloride + GSH <=> S-(2-Chloroacetyl)glutathione + H+ + Cl- in the cytosol. Chloroacetyl-Chloride:Glutathione S-Chloroacetyltransferase (EC 2.5.1.18), encoded by plu:plu2594.
- 1-Nitronaphthalene-5,6-oxide + GSH <=> 1-Nitro-5-hydroxy-6-glutathionyl-5,6-dihydronaphthalene in the cytosol. 1-Nitro-5-Hydroxy-6-Glutathionyl-5,6-Dihydronaphthalene Glutathione-Lyase (Epoxide-Forming) (EC 2.5.1.18), encoded by plu:plu2594.
- 1-Nitronaphthalene-7,8-oxide + GSH <=> 1-Nitro-7-hydroxy-8-glutathionyl-7,8-dihydronaphthalene in the cytosol. 1-Nitro-7-Hydroxy-8-Glutathionyl-7,8-Dihydronaphthalene Glutathione-Lyase (Epoxide-Forming) (EC 2.5.1.18), encoded by plu:plu2594.
- Bromobenzene-2,3-oxide + GSH <=> 2,3-Dihydro-2-S-glutathionyl-3-hydroxy bromobenzene in the cytosol. 2,3-Dihydro-2-S-Glutathionyl-3-Hydroxy Bromobenzene Glutathione-Lyase (Epoxide-Forming) (EC 2.5.1.18), encoded by plu:plu2594.
- Benzo[a]pyrene-cis-7,8-dihydrodiol + GSH <=> 7,8-Dihydro-7-hydroxy-8-S-glutathionyl-benzo[a]pyrene + H2O in the cytosol. 7,8-dihydro-7-hydroxy-8-S-glutathionyl-benzo[a]pyrene hydrolase (EC 2.5.1.18), encoded by plu:plu2594.
- (1S,2R)-Naphthalene epoxide + GSH <=> (1S)-Hydroxy-(2S)-glutathionyl-1,2-dihydronaphthalene in the cytosol. (1S)-Hydroxy-(2S)-Glutathionyl-1,2-Dihydronaphthalene Glutathione-Lyase (Epoxide-Forming) (EC 2.5.1.18), encoded by plu:plu2594.
- 2,2-Dichloroacetaldehyde + GSH <=> S-(2,2-Dichloro-1-hydroxy)ethyl glutathione in the cytosol. S-(2,2-Dichloro-1-Hydroxy)Ethyl-Glutathione 2,2-Dichloroacetaldehyde-Lyase (Glutathione-Forming) (EC 2.5.1.18), encoded by plu:plu2594.
- Benzo[a]pyrene-4,5-oxide + GSH <=> 4,5-Dihydro-4-hydroxy-5-S-glutathionyl-benzo[a]pyrene in the cytosol. 4,5-Dihydro-4-Hydroxy-5-S-Glutathionyl-Benzo[A]Pyrene Glutathione-Lyase (Epoxide-Forming) (EC 2.5.1.18), encoded by plu:plu2594.
- 2-Bromoacetaldehyde + GSH <=> HBr + S-(Formylmethyl)glutathione + H+ in the cytosol. 2-Bromoacetaldehyde:Glutathione S-(Formylmethyl)Transferase (EC 2.5.1.18), encoded by plu:plu2594.
- 1,2-Dibromoethane + GSH <=> Glutathione episulfonium ion + H+ + 2 HBr in the cytosol. 1,2-Dibromoethane:Glutathione Ethylenetransferase (EC 2.5.1.18), encoded by plu:plu2594.
- GSH + (1S,2R)-Naphthalene epoxide <=> (1R)-Glutathionyl-(2R)-hydroxy-1,2-dihydronaphthalene in the cytosol. (1R)-Glutathionyl-(2R)-Hydroxy-1,2-Dihydronaphthalene Glutathione-Lyase (Epoxide-Forming) (EC 2.5.1.18), encoded by plu:plu2594.
- Bromobenzene-3,4-oxide + GSH <=> 3,4-Dihydro-3-hydroxy-4-S-glutathionyl bromobenzene in the cytosol. 3,4-Dihydro-3-Hydroxy-4-S-Glutathionyl Bromobenzene Glutathione-Lyase (Epoxide-Forming) (EC 2.5.1.18), encoded by plu:plu2594.
- GSH + 1-Nitronaphthalene-5,6-oxide <=> 1-Nitro-5-glutathionyl-6-hydroxy-5,6-dihydronaphthalene in the cytosol. 1-Nitro-5-Glutathionyl-6-Hydroxy-5,6-Dihydronaphthalene Glutathione-Lyase (Epoxide-Forming) (EC 2.5.1.18), encoded by plu:plu2594.
- (1R,2S)-Naphthalene epoxide + GSH <=> (1R)-Hydroxy-(2R)-glutathionyl-1,2-dihydronaphthalene in the cytosol. (1R)-Hydroxy-(2R)-Glutathionyl-1,2-Dihydronaphthalene Glutathione-Lyase (Epoxide-Forming) (EC 2.5.1.18), encoded by plu:plu2594.
- GSH + 1-Nitronaphthalene-7,8-oxide <=> 1-Nitro-7-glutathionyl-8-hydroxy-7,8-dihydronaphthalene in the cytosol. 1-Nitro-7-Glutathionyl-8-Hydroxy-7,8-Dihydronaphthalene Glutathione-Lyase (Epoxide-Forming) (EC 2.5.1.18), encoded by plu:plu2594.

Subsystem: Metabolism of xenobiotics by cytochrome P450